Pathway: Styrene degradation - Sulfitobacter sp. CB2047
KEGG pathway sulb00643
Organism: Sulfitobacter sp. CB2047 (Prokaryotes > Bacteria > Alphaproteobacteria > Sulfitobacter)
Derived from the reference map by orthology, which does not show that the pathway is active here.
Only part of this genome's gene assignments is listed here.
Class: Metabolism > Xenobiotics biodegradation and metabolism

## Reactions
* 4-Fumarylacetoacetate => Fumarate + Acetoacetate. Acetoacetate + Fumarate <=> 4-Fumarylacetoacetate + H2O (R01364, EC 3.7.1.2). Catalysed by fumarylacetoacetase: fahA (IV89_000788).
* Acrylonitrile => Acrylamide. Acrylamide <=> Acrylonitrile + H2O (R05379, EC 4.2.1.84). Catalysed by nitrile hydratase subunit alpha: nthA (IV89_000044); nitrile hydratase subunit beta: nthB (IV89_000045).
* Phenylacetonitrile => 2-Phenylacetamide. Phenylacetonitrile + H2O <=> 2-Phenylacetamide (R07854, EC 4.2.1.84). Catalysed by nitrile hydratase subunit alpha: nthA; nitrile hydratase subunit beta: nthB.
